# Fructose and mannose metabolism - Chlamydia trachomatis A/363
KEGG pathway ctrq00051
Organism: Chlamydia trachomatis A/363 (Prokaryotes > Bacteria > Chlamydiota > Chlamydia)
Projected from a reference pathway through KEGG orthologs, so not all of it need apply to this organism.
Class: Metabolism > Carbohydrate metabolism

[Reactions]
- D-Mannose 6-phosphate <=> D-Mannose 1-phosphate (R01818, EC 5.4.2.8). Catalysed by phosphomannomutase: A363_00312.
- D-Fructose 6-phosphate => D-Fructose 1,6-bisphosphate. ATP + D-Fructose 6-phosphate <=> ADP + D-Fructose 1,6-bisphosphate (R00756, EC 2.7.1.11). Catalysed by 6-phosphofructokinase 1: A363_00218.
- D-Fructose 6-phosphate <=> D-Fructose 1,6-bisphosphate. Diphosphate + D-Fructose 6-phosphate <=> Orthophosphate + D-Fructose 1,6-bisphosphate (R00764, EC 2.7.1.90). Catalysed by diphosphate-dependent phosphofructokinase: A363_00220.
- D-Fructose 1,6-bisphosphate <=> D-Glyceraldehyde 3-phosphate. D-Fructose 1,6-bisphosphate <=> Glycerone phosphate + D-Glyceraldehyde 3-phosphate (R01068, EC 4.1.2.13). Catalysed by fructose-bisphosphate aldolase, class I: A363_00230.
- D-Glyceraldehyde 3-phosphate <=> Glycerone phosphate (R01015, EC 5.3.1.1). Catalysed by triosephosphate isomerase (TIM): A363_00349.
- D-Fructose 1-phosphate <=> Glycerone phosphate + D-Glyceraldehyde (R02568, EC 4.1.2.13). Catalysed by fructose-bisphosphate aldolase, class I: A363_00230.
